One subsystem of The Consensus Genome-Scale Metabolic Model of Yeast (hongzhonglu/digital_cell_course), a genome-scale metabolic model of Saccharomyces cerevisiae S288C: 121 reactions and 15 genes (part 1 of 2).

1. 4PP-IP5 depyrophosphorylation to IP6, EC 2.7.4.21, 2.7.4.24, 3.6.1.52, 3.6.1.60
   4-diphospho-1D-myo-inositol pentakisphosphate + H2O => H+ + myo-inositol hexakisphosphate + phosphate  (cytoplasm)
   Genes: VIP1 [YLR410W] or DDP1 [YOR163W]
   Evidence: PMID 17412958
   Note: model.S(601,56) curated (PR #222) | rxnDirection curated (PR #227)

2. 5-diphosphoinositol-1,2,3,4,6-pentakisphosphate diphosphohydrolase, EC 3.6.1.52, 3.6.1.60
   5-diphospho-1D-myo-inositol pentakisphosphate + H2O => H+ + myo-inositol hexakisphosphate + phosphate  (cytoplasm)
   Genes: DDP1 [YOR163W]
   Evidence: PMID 10419486
   Note: model.S(601,65) curated (PR #222)

3. 5PP-IP5 pyrophosphorylation to 4,5-PP2-IP4, EC 2.7.4.21, 2.7.4.24
   5-diphospho-1D-myo-inositol pentakisphosphate + 2 H+ + phosphate <=> 4,5-bis(diphospho)-1D-myo-inositol tetrakisphosphate + H2O  (cytoplasm)
   Genes: VIP1 [YLR410W]
   Evidence: PMID 17412958

4. 5PP-IP5 pyrophosphorylation to 5,6-PP2-IP4, EC 2.7.4.21, 2.7.4.24
   5-diphospho-1D-myo-inositol pentakisphosphate + 2 H+ + phosphate <=> 5,6-bis(diphospho)-1D-myo-inositol tetrakisphosphate + H2O  (cytoplasm)
   Genes: VIP1 [YLR410W]
   Evidence: PMID 17412958

5. diphosphoinositol-1,3,4,6-tetrakisphosphate diphosphohydrolase, EC 3.6.1.52, 3.6.1.60
   5,6-bis(diphospho)-1D-myo-inositol tetrakisphosphate + 3 H2O => 3 H+ + myo-inositol 1,3,4,5,6-pentakisphosphate + 3 phosphate  (cytoplasm)
   Genes: DDP1 [YOR163W]
   Evidence: PMID 10419486
   Note: model.S(601,314) curated (PR #222)

6. 6PP-IP5 depyrophosphorylation to IP6, EC 2.7.4.21, 2.7.4.24, 3.6.1.52, 3.6.1.60
   6-diphospho-1D-myo-inositol pentakisphosphate + H2O => H+ + myo-inositol hexakisphosphate + phosphate  (cytoplasm)
   Genes: VIP1 [YLR410W] or DDP1 [YOR163W]
   Evidence: PMID 17412958
   Note: model.S(601,75) curated (PR #222) | rxnDirection curated (PR #227)

7. inositol-1,3,4,5,6-pentakisphosphate 2-kinase, EC 2.7.1.158
   ATP + myo-inositol 1,3,4,5,6-pentakisphosphate => ADP + H+ + myo-inositol hexakisphosphate  (nucleus)
   Genes: IPK1 [YDR315C]
   Evidence: PMID 10960485
   Note: model.S(607,456) curated (PR #222)

8. myo-inositol-1-phosphate synthase, EC 5.5.1.4
   D-glucose 6-phosphate => 1D-myo-inositol 1-phosphate  (cytoplasm)
   Genes: INO1 [YJL153C]

9. myo-inositol 1-phosphatase, EC 3.1.3.25
   1D-myo-inositol 1-phosphate + H2O => myo-inositol + phosphate  (cytoplasm)
   Genes: INM2 [YDR287W] or INM1 [YHR046C]
   Evidence: PMID 10844654

10. PI synthase (1-16:0, 2-16:1), ER membrane, EC 2.7.8.11
   CDP-diacylglycerol (1-16:0, 2-16:1) + myo-inositol => 2 H+ + CMP + 1-phosphatidyl-1D-myo-inositol (1-16:0, 2-16:1)  (endoplasmic reticulum membrane)
   Genes: PIS1 [YPR113W]
   Evidence: PMID 22345606
   Note: model.S(1281,1146) curated (PR #222)

11. PI synthase (1-16:1, 2-16:1), ER membrane, EC 2.7.8.11
   CDP-diacylglycerol (1-16:1, 2-16:1) + myo-inositol => 2 H+ + CMP + 1-phosphatidyl-1D-myo-inositol (1-16:1, 2-16:1)  (endoplasmic reticulum membrane)
   Genes: PIS1 [YPR113W]
   Evidence: PMID 22345606
   Note: model.S(1281,1147) curated (PR #222)

12. PI synthase (1-18:0, 2-16:1), ER membrane, EC 2.7.8.11
   CDP-diacylglycerol (1-18:0, 2-16:1) + myo-inositol => 2 H+ + CMP + 1-phosphatidyl-1D-myo-inositol (1-18:0, 2-16:1)  (endoplasmic reticulum membrane)
   Genes: PIS1 [YPR113W]
   Evidence: PMID 22345606
   Note: model.S(1281,1148) curated (PR #222)

13. PI synthase (1-18:1, 2-16:1), ER membrane, EC 2.7.8.11
   CDP-diacylglycerol (1-18:1, 2-16:1) + myo-inositol => 2 H+ + CMP + 1-phosphatidyl-1D-myo-inositol (1-18:1, 2-16:1)  (endoplasmic reticulum membrane)
   Genes: PIS1 [YPR113W]
   Evidence: PMID 22345606
   Note: model.S(1281,1149) curated (PR #222)

14. PI synthase (1-16:0, 2-18:1), ER membrane, EC 2.7.8.11
   CDP-diacylglycerol (1-16:0, 2-18:1) + myo-inositol => 2 H+ + CMP + 1-phosphatidyl-1D-myo-inositol (1-16:0, 2-18:1)  (endoplasmic reticulum membrane)
   Genes: PIS1 [YPR113W]
   Evidence: PMID 22345606
   Note: model.S(1281,1150) curated (PR #222)

15. PI synthase (1-16:1, 2-18:1), ER membrane, EC 2.7.8.11
   CDP-diacylglycerol (1-16:1, 2-18:1) + myo-inositol => 2 H+ + CMP + 1-phosphatidyl-1D-myo-inositol (1-16:1, 2-18:1)  (endoplasmic reticulum membrane)
   Genes: PIS1 [YPR113W]
   Evidence: PMID 22345606
   Note: model.S(1281,1151) curated (PR #222)

16. PI synthase (1-18:0, 2-18:1), ER membrane, EC 2.7.8.11
   CDP-diacylglycerol (1-18:0, 2-18:1) + myo-inositol => 2 H+ + CMP + 1-phosphatidyl-1D-myo-inositol (1-18:0, 2-18:1)  (endoplasmic reticulum membrane)
   Genes: PIS1 [YPR113W]
   Evidence: PMID 22345606
   Note: model.S(1281,1152) curated (PR #222)

17. PI synthase (1-18:1, 2-18:1), ER membrane, EC 2.7.8.11
   CDP-diacylglycerol (1-18:1, 2-18:1) + myo-inositol => 2 H+ + CMP + 1-phosphatidyl-1D-myo-inositol (1-18:1, 2-18:1)  (endoplasmic reticulum membrane)
   Genes: PIS1 [YPR113W]
   Evidence: PMID 22345606
   Note: model.S(1281,1153) curated (PR #222)

18. PI 4-P 5-kinase (1-16:0, 2-16:1), nucleus, EC 2.7.1.68
   ATP + H+ + 1-phosphatidyl-1D-myo-inositol 4-phosphate (1-16:0, 2-16:1) => ADP + 1-phosphatidyl-1D-myo-inositol 4,5-bisphosphate (1-16:0, 2-16:1)  (nucleus)
   Genes: MSS4 [YDR208W]
   Evidence: PMID 22345606
   Note: model.S(607,1544) curated (PR #222)

19. PI 4,5-P2 phospholipase C (1-16:0, 2-16:1), nucleus, EC 3.1.4.11
   H2O + 1-phosphatidyl-1D-myo-inositol 4,5-bisphosphate (1-16:0, 2-16:1) => 1D-myo-inositol 1,4,5-trisphosphate + 6 H+ + diglyceride (1-16:0, 2-16:1)  (nucleus)
   Genes: PLC1 [YPL268W]
   Evidence: PMID 17382260
   Note: model.S(607,1764) curated (PR #222)

20. PI 4-P 5-kinase (1-16:1, 2-16:1), nucleus, EC 2.7.1.68
   ATP + H+ + 1-phosphatidyl-1D-myo-inositol 4-phosphate (1-16:1, 2-16:1) => ADP + 1-phosphatidyl-1D-myo-inositol 4,5-bisphosphate (1-16:1, 2-16:1)  (nucleus)
   Genes: MSS4 [YDR208W]
   Evidence: PMID 22345606
   Note: model.S(607,1545) curated (PR #222)

21. PI 4,5-P2 phospholipase C (1-16:1, 2-16:1), nucleus, EC 3.1.4.11
   H2O + 1-phosphatidyl-1D-myo-inositol 4,5-bisphosphate (1-16:1, 2-16:1) => 1D-myo-inositol 1,4,5-trisphosphate + 6 H+ + diglyceride (1-16:1, 2-16:1)  (nucleus)
   Genes: PLC1 [YPL268W]
   Evidence: PMID 17382260
   Note: model.S(607,1765) curated (PR #222)

22. PI 4-P 5-kinase (1-18:0, 2-16:1), nucleus, EC 2.7.1.68
   ATP + H+ + 1-phosphatidyl-1D-myo-inositol 4-phosphate (1-18:0, 2-16:1) => ADP + 1-phosphatidyl-1D-myo-inositol 4,5-bisphosphate (1-18:0, 2-16:1)  (nucleus)
   Genes: MSS4 [YDR208W]
   Evidence: PMID 22345606
   Note: model.S(607,1546) curated (PR #222)

23. PI 4,5-P2 phospholipase C (1-18:0, 2-16:1), nucleus, EC 3.1.4.11
   H2O + 1-phosphatidyl-1D-myo-inositol 4,5-bisphosphate (1-18:0, 2-16:1) => 1D-myo-inositol 1,4,5-trisphosphate + 6 H+ + diglyceride (1-18:0, 2-16:1)  (nucleus)
   Genes: PLC1 [YPL268W]
   Evidence: PMID 17382260
   Note: model.S(607,1766) curated (PR #222)

24. PI 4-P 5-kinase (1-18:1, 2-16:1), nucleus, EC 2.7.1.68
   ATP + H+ + 1-phosphatidyl-1D-myo-inositol 4-phosphate (1-18:1, 2-16:1) => ADP + 1-phosphatidyl-1D-myo-inositol 4,5-bisphosphate (1-18:1, 2-16:1)  (nucleus)
   Genes: MSS4 [YDR208W]
   Evidence: PMID 22345606
   Note: model.S(607,1547) curated (PR #222)

25. PI 4,5-P2 phospholipase C (1-18:1, 2-16:1), nucleus, EC 3.1.4.11
   H2O + 1-phosphatidyl-1D-myo-inositol 4,5-bisphosphate (1-18:1, 2-16:1) => 1D-myo-inositol 1,4,5-trisphosphate + 6 H+ + diglyceride (1-18:1, 2-16:1)  (nucleus)
   Genes: PLC1 [YPL268W]
   Evidence: PMID 17382260
   Note: model.S(607,1767) curated (PR #222)

26. PI 4-P 5-kinase (1-16:0, 2-18:1), nucleus, EC 2.7.1.68
   ATP + H+ + 1-phosphatidyl-1D-myo-inositol 4-phosphate (1-16:0, 2-18:1) => ADP + 1-phosphatidyl-1D-myo-inositol 4,5-bisphosphate (1-16:0, 2-18:1)  (nucleus)
   Genes: MSS4 [YDR208W]
   Evidence: PMID 22345606
   Note: model.S(607,1548) curated (PR #222)

27. PI 4,5-P2 phospholipase C (1-16:0, 2-18:1), nucleus, EC 3.1.4.11
   H2O + 1-phosphatidyl-1D-myo-inositol 4,5-bisphosphate (1-16:0, 2-18:1) => 1D-myo-inositol 1,4,5-trisphosphate + 6 H+ + diglyceride (1-16:0, 2-18:1)  (nucleus)
   Genes: PLC1 [YPL268W]
   Evidence: PMID 17382260
   Note: model.S(607,1768) curated (PR #222)

28. PI 4-P 5-kinase (1-16:1, 2-18:1), nucleus, EC 2.7.1.68
   ATP + H+ + 1-phosphatidyl-1D-myo-inositol 4-phosphate (1-16:1, 2-18:1) => ADP + 1-phosphatidyl-1D-myo-inositol 4,5-bisphosphate (1-16:1, 2-18:1)  (nucleus)
   Genes: MSS4 [YDR208W]
   Evidence: PMID 22345606
   Note: model.S(607,1549) curated (PR #222)

29. PI 4,5-P2 phospholipase C (1-16:1, 2-18:1), nucleus, EC 3.1.4.11
   H2O + 1-phosphatidyl-1D-myo-inositol 4,5-bisphosphate (1-16:1, 2-18:1) => 1D-myo-inositol 1,4,5-trisphosphate + 6 H+ + diglyceride (1-16:1, 2-18:1)  (nucleus)
   Genes: PLC1 [YPL268W]
   Evidence: PMID 17382260
   Note: model.S(607,1769) curated (PR #222)

30. PI 4-P 5-kinase (1-18:0, 2-18:1), nucleus, EC 2.7.1.68
   ATP + H+ + 1-phosphatidyl-1D-myo-inositol 4-phosphate (1-18:0, 2-18:1) => ADP + 1-phosphatidyl-1D-myo-inositol 4,5-bisphosphate (1-18:0, 2-18:1)  (nucleus)
   Genes: MSS4 [YDR208W]
   Evidence: PMID 22345606
   Note: model.S(607,1550) curated (PR #222)

31. PI 4,5-P2 phospholipase C (1-18:0, 2-18:1), nucleus, EC 3.1.4.11
   H2O + 1-phosphatidyl-1D-myo-inositol 4,5-bisphosphate (1-18:0, 2-18:1) => 1D-myo-inositol 1,4,5-trisphosphate + 6 H+ + diglyceride (1-18:0, 2-18:1)  (nucleus)
   Genes: PLC1 [YPL268W]
   Evidence: PMID 17382260
   Note: model.S(607,1770) curated (PR #222)

32. PI 4-P 5-kinase (1-18:1, 2-18:1), nucleus, EC 2.7.1.68
   ATP + H+ + 1-phosphatidyl-1D-myo-inositol 4-phosphate (1-18:1, 2-18:1) => ADP + 1-phosphatidyl-1D-myo-inositol 4,5-bisphosphate (1-18:1, 2-18:1)  (nucleus)
   Genes: MSS4 [YDR208W]
   Evidence: PMID 22345606
   Note: model.S(607,1551) curated (PR #222)

33. PI 4,5-P2 phospholipase C (1-18:1, 2-18:1), nucleus, EC 3.1.4.11
   H2O + 1-phosphatidyl-1D-myo-inositol 4,5-bisphosphate (1-18:1, 2-18:1) => 1D-myo-inositol 1,4,5-trisphosphate + 6 H+ + diglyceride (1-18:1, 2-18:1)  (nucleus)
   Genes: PLC1 [YPL268W]
   Evidence: PMID 17382260
   Note: model.S(607,1771) curated (PR #222)

34. PI 4,5-P2 phospholipase C (1-16:0, 2-16:1), cytoplasm, EC 3.1.4.11
   H2O + 1-phosphatidyl-1D-myo-inositol 4,5-bisphosphate (1-16:0, 2-16:1) => 6 H+ + diglyceride (1-16:0, 2-16:1) + 1D-myo-inositol 1,4,5-trisphosphate  (cytoplasm)
   Genes: PLC1 [YPL268W]
   Evidence: PMID 17382260
   Note: model.S(601,1756) curated (PR #222)

35. PI 4,5-P2 phospholipase C (1-16:1, 2-16:1), cytoplasm, EC 3.1.4.11
   H2O + 1-phosphatidyl-1D-myo-inositol 4,5-bisphosphate (1-16:1, 2-16:1) => 6 H+ + 1D-myo-inositol 1,4,5-trisphosphate + diglyceride (1-16:1, 2-16:1)  (cytoplasm)
   Genes: PLC1 [YPL268W]
   Evidence: PMID 17382260
   Note: model.S(601,1757) curated (PR #222)

36. PI 4,5-P2 phospholipase C (1-18:0, 2-16:1), cytoplasm, EC 3.1.4.11
   H2O + 1-phosphatidyl-1D-myo-inositol 4,5-bisphosphate (1-18:0, 2-16:1) => 6 H+ + 1D-myo-inositol 1,4,5-trisphosphate + diglyceride (1-18:0, 2-16:1)  (cytoplasm)
   Genes: PLC1 [YPL268W]
   Evidence: PMID 17382260
   Note: model.S(601,1758) curated (PR #222)

37. PI 4,5-P2 phospholipase C (1-18:1, 2-16:1), cytoplasm, EC 3.1.4.11
   H2O + 1-phosphatidyl-1D-myo-inositol 4,5-bisphosphate (1-18:1, 2-16:1) => 6 H+ + 1D-myo-inositol 1,4,5-trisphosphate + diglyceride (1-18:1, 2-16:1)  (cytoplasm)
   Genes: PLC1 [YPL268W]
   Evidence: PMID 17382260
   Note: model.S(601,1759) curated (PR #222)

38. PI 4,5-P2 phospholipase C (1-16:0, 2-18:1), cytoplasm, EC 3.1.4.11
   H2O + 1-phosphatidyl-1D-myo-inositol 4,5-bisphosphate (1-16:0, 2-18:1) => 6 H+ + 1D-myo-inositol 1,4,5-trisphosphate + diglyceride (1-16:0, 2-18:1)  (cytoplasm)
   Genes: PLC1 [YPL268W]
   Evidence: PMID 17382260
   Note: model.S(601,1760) curated (PR #222)

39. PI 4,5-P2 phospholipase C (1-16:1, 2-18:1), cytoplasm, EC 3.1.4.11
   H2O + 1-phosphatidyl-1D-myo-inositol 4,5-bisphosphate (1-16:1, 2-18:1) => 6 H+ + 1D-myo-inositol 1,4,5-trisphosphate + diglyceride (1-16:1, 2-18:1)  (cytoplasm)
   Genes: PLC1 [YPL268W]
   Evidence: PMID 17382260
   Note: model.S(601,1761) curated (PR #222)

40. PI 4,5-P2 phospholipase C (1-18:0, 2-18:1), cytoplasm, EC 3.1.4.11
   H2O + 1-phosphatidyl-1D-myo-inositol 4,5-bisphosphate (1-18:0, 2-18:1) => 6 H+ + 1D-myo-inositol 1,4,5-trisphosphate + diglyceride (1-18:0, 2-18:1)  (cytoplasm)
   Genes: PLC1 [YPL268W]
   Evidence: PMID 17382260
   Note: model.S(601,1762) curated (PR #222)

41. PI 4,5-P2 phospholipase C (1-18:1, 2-18:1), cytoplasm, EC 3.1.4.11
   H2O + 1-phosphatidyl-1D-myo-inositol 4,5-bisphosphate (1-18:1, 2-18:1) => 6 H+ + 1D-myo-inositol 1,4,5-trisphosphate + diglyceride (1-18:1, 2-18:1)  (cytoplasm)
   Genes: PLC1 [YPL268W]
   Evidence: PMID 17382260
   Note: model.S(601,1763) curated (PR #222)

42. PI 3,5-P2 phosphatase (1-16:0, 2-16:1), cell envelope, EC 3.1.3.-, 3.1.3.36
   H2O + 1-phosphatidyl-1D-myo-inositol 3,5-bisphosphate (1-16:0, 2-16:1) => 2 H+ + 1-phosphatidyl-1D-myo-inositol 3-phosphate (1-16:0, 2-16:1) + phosphate  (cell envelope)
   Genes: INP52 [YNL106C] or INP53 [YOR109W]
   Evidence: PMID 22345606
   Note: model.S(600,1850) curated (PR #222)

43. PI 3-P phosphatase (1-16:0, 2-16:1), cell envelope, EC 3.1.3.-, 3.1.3.36
   H2O + 1-phosphatidyl-1D-myo-inositol 3-phosphate (1-16:0, 2-16:1) => 2 H+ + 1-phosphatidyl-1D-myo-inositol (1-16:0, 2-16:1) + phosphate  (cell envelope)
   Genes: INP52 [YNL106C] or INP53 [YOR109W]
   Evidence: PMID 22345606
   Note: model.S(600,1786) curated (PR #222)

44. phosphatidylinositol 4-kinase (1-16:0, 2-16:1), cell envelope, EC 2.7.1.67
   H+ + ATP + 1-phosphatidyl-1D-myo-inositol (1-16:0, 2-16:1) => ADP + 1-phosphatidyl-1D-myo-inositol 4-phosphate (1-16:0, 2-16:1)  (cell envelope)
   Genes: LSB6 [YJL100W] or STT4 [YLR305C]
   Evidence: PMID 22345606
   Note: model.S(600,1504) curated (PR #222)

45. PI 4-P 5-kinase (1-16:0, 2-16:1), cell envelope, EC 2.7.1.68
   H+ + ATP + 1-phosphatidyl-1D-myo-inositol 4-phosphate (1-16:0, 2-16:1) => ADP + 1-phosphatidyl-1D-myo-inositol 4,5-bisphosphate (1-16:0, 2-16:1)  (cell envelope)
   Genes: MSS4 [YDR208W]
   Evidence: PMID 22345606
   Note: model.S(600,1552) curated (PR #222)

46. PI 4,5-P2 phosphatase (1-16:0, 2-16:1), cell envelope, EC 3.1.3.-, 3.1.3.36
   1-phosphatidyl-1D-myo-inositol 4,5-bisphosphate (1-16:0, 2-16:1) + H2O => 2 H+ + 1-phosphatidyl-1D-myo-inositol 4-phosphate (1-16:0, 2-16:1) + phosphate  (cell envelope)
   Genes: INP51 [YIL002C] or INP52 [YNL106C] or INP53 [YOR109W]
   Evidence: PMID 22345606
   Note: model.S(600,1866) curated (PR #222)

47. PI 4-P phosphatase (1-16:0, 2-16:1), cell envelope, EC 3.1.3.-, 3.1.3.36
   1-phosphatidyl-1D-myo-inositol 4-phosphate (1-16:0, 2-16:1) + H2O => 2 H+ + 1-phosphatidyl-1D-myo-inositol (1-16:0, 2-16:1) + phosphate  (cell envelope)
   Genes: INP52 [YNL106C] or INP53 [YOR109W]
   Evidence: PMID 22345606
   Note: model.S(600,1818) curated (PR #222)

48. PI 3,5-P2 phosphatase (1-16:1, 2-16:1), cell envelope, EC 3.1.3.-, 3.1.3.36
   H2O + 1-phosphatidyl-1D-myo-inositol 3,5-bisphosphate (1-16:1, 2-16:1) => 2 H+ + phosphate + 1-phosphatidyl-1D-myo-inositol 3-phosphate (1-16:1, 2-16:1)  (cell envelope)
   Genes: INP52 [YNL106C] or INP53 [YOR109W]
   Evidence: PMID 22345606
   Note: model.S(600,1851) curated (PR #222)

49. PI 3-P phosphatase (1-16:1, 2-16:1), cell envelope, EC 3.1.3.-, 3.1.3.36
   H2O + 1-phosphatidyl-1D-myo-inositol 3-phosphate (1-16:1, 2-16:1) => 2 H+ + 1-phosphatidyl-1D-myo-inositol (1-16:1, 2-16:1) + phosphate  (cell envelope)
   Genes: INP52 [YNL106C] or INP53 [YOR109W]
   Evidence: PMID 22345606
   Note: model.S(600,1787) curated (PR #222)

50. phosphatidylinositol 4-kinase (1-16:1, 2-16:1), cell envelope, EC 2.7.1.67
   H+ + ATP + 1-phosphatidyl-1D-myo-inositol (1-16:1, 2-16:1) => ADP + 1-phosphatidyl-1D-myo-inositol 4-phosphate (1-16:1, 2-16:1)  (cell envelope)
   Genes: LSB6 [YJL100W] or STT4 [YLR305C]
   Evidence: PMID 22345606
   Note: model.S(600,1505) curated (PR #222)

51. PI 4-P 5-kinase (1-16:1, 2-16:1), cell envelope, EC 2.7.1.68
   H+ + ATP + 1-phosphatidyl-1D-myo-inositol 4-phosphate (1-16:1, 2-16:1) => ADP + 1-phosphatidyl-1D-myo-inositol 4,5-bisphosphate (1-16:1, 2-16:1)  (cell envelope)
   Genes: MSS4 [YDR208W]
   Evidence: PMID 22345606
   Note: model.S(600,1553) curated (PR #222)

52. PI 4,5-P2 phosphatase (1-16:1, 2-16:1), cell envelope, EC 3.1.3.-, 3.1.3.36
   1-phosphatidyl-1D-myo-inositol 4,5-bisphosphate (1-16:1, 2-16:1) + H2O => 2 H+ + 1-phosphatidyl-1D-myo-inositol 4-phosphate (1-16:1, 2-16:1) + phosphate  (cell envelope)
   Genes: INP51 [YIL002C] or INP52 [YNL106C] or INP53 [YOR109W]
   Evidence: PMID 22345606
   Note: model.S(600,1867) curated (PR #222)

53. PI 4-P phosphatase (1-16:1, 2-16:1), cell envelope, EC 3.1.3.-, 3.1.3.36
   1-phosphatidyl-1D-myo-inositol 4-phosphate (1-16:1, 2-16:1) + H2O => 2 H+ + 1-phosphatidyl-1D-myo-inositol (1-16:1, 2-16:1) + phosphate  (cell envelope)
   Genes: INP52 [YNL106C] or INP53 [YOR109W]
   Evidence: PMID 22345606
   Note: model.S(600,1819) curated (PR #222)

54. PI 3,5-P2 phosphatase (1-18:0, 2-16:1), cell envelope, EC 3.1.3.-, 3.1.3.36
   H2O + 1-phosphatidyl-1D-myo-inositol 3,5-bisphosphate (1-18:0, 2-16:1) => 2 H+ + phosphate + 1-phosphatidyl-1D-myo-inositol 3-phosphate (1-18:0, 2-16:1)  (cell envelope)
   Genes: INP52 [YNL106C] or INP53 [YOR109W]
   Evidence: PMID 22345606
   Note: model.S(600,1852) curated (PR #222)

55. PI 3-P phosphatase (1-18:0, 2-16:1), cell envelope, EC 3.1.3.-, 3.1.3.36
   H2O + 1-phosphatidyl-1D-myo-inositol 3-phosphate (1-18:0, 2-16:1) => 2 H+ + 1-phosphatidyl-1D-myo-inositol (1-18:0, 2-16:1) + phosphate  (cell envelope)
   Genes: INP52 [YNL106C] or INP53 [YOR109W]
   Evidence: PMID 22345606
   Note: model.S(600,1788) curated (PR #222)

56. phosphatidylinositol 4-kinase (1-18:0, 2-16:1), cell envelope, EC 2.7.1.67
   H+ + ATP + 1-phosphatidyl-1D-myo-inositol (1-18:0, 2-16:1) => ADP + 1-phosphatidyl-1D-myo-inositol 4-phosphate (1-18:0, 2-16:1)  (cell envelope)
   Genes: LSB6 [YJL100W] or STT4 [YLR305C]
   Evidence: PMID 22345606
   Note: model.S(600,1506) curated (PR #222)

57. PI 4-P 5-kinase (1-18:0, 2-16:1), cell envelope, EC 2.7.1.68
   H+ + ATP + 1-phosphatidyl-1D-myo-inositol 4-phosphate (1-18:0, 2-16:1) => ADP + 1-phosphatidyl-1D-myo-inositol 4,5-bisphosphate (1-18:0, 2-16:1)  (cell envelope)
   Genes: MSS4 [YDR208W]
   Evidence: PMID 22345606
   Note: model.S(600,1554) curated (PR #222)

58. PI 4,5-P2 phosphatase (1-18:0, 2-16:1), cell envelope, EC 3.1.3.-, 3.1.3.36
   1-phosphatidyl-1D-myo-inositol 4,5-bisphosphate (1-18:0, 2-16:1) + H2O => 2 H+ + 1-phosphatidyl-1D-myo-inositol 4-phosphate (1-18:0, 2-16:1) + phosphate  (cell envelope)
   Genes: INP51 [YIL002C] or INP52 [YNL106C] or INP53 [YOR109W]
   Evidence: PMID 22345606
   Note: model.S(600,1868) curated (PR #222)

59. PI 4-P phosphatase (1-18:0, 2-16:1), cell envelope, EC 3.1.3.-, 3.1.3.36
   1-phosphatidyl-1D-myo-inositol 4-phosphate (1-18:0, 2-16:1) + H2O => 2 H+ + 1-phosphatidyl-1D-myo-inositol (1-18:0, 2-16:1) + phosphate  (cell envelope)
   Genes: INP52 [YNL106C] or INP53 [YOR109W]
   Evidence: PMID 22345606
   Note: model.S(600,1820) curated (PR #222)

60. PI 3,5-P2 phosphatase (1-18:1, 2-16:1), cell envelope, EC 3.1.3.-, 3.1.3.36
   H2O + 1-phosphatidyl-1D-myo-inositol 3,5-bisphosphate (1-18:1, 2-16:1) => 2 H+ + phosphate + 1-phosphatidyl-1D-myo-inositol 3-phosphate (1-18:1, 2-16:1)  (cell envelope)
   Genes: INP52 [YNL106C] or INP53 [YOR109W]
   Evidence: PMID 22345606
   Note: model.S(600,1853) curated (PR #222)

61. PI 3-P phosphatase (1-18:1, 2-16:1), cell envelope, EC 3.1.3.-, 3.1.3.36
   H2O + 1-phosphatidyl-1D-myo-inositol 3-phosphate (1-18:1, 2-16:1) => 2 H+ + 1-phosphatidyl-1D-myo-inositol (1-18:1, 2-16:1) + phosphate  (cell envelope)
   Genes: INP52 [YNL106C] or INP53 [YOR109W]
   Evidence: PMID 22345606
   Note: model.S(600,1789) curated (PR #222)

62. phosphatidylinositol 4-kinase (1-18:1, 2-16:1), cell envelope, EC 2.7.1.67
   H+ + ATP + 1-phosphatidyl-1D-myo-inositol (1-18:1, 2-16:1) => ADP + 1-phosphatidyl-1D-myo-inositol 4-phosphate (1-18:1, 2-16:1)  (cell envelope)
   Genes: LSB6 [YJL100W] or STT4 [YLR305C]
   Evidence: PMID 22345606
   Note: model.S(600,1507) curated (PR #222)

63. PI 4-P 5-kinase (1-18:1, 2-16:1), cell envelope, EC 2.7.1.68
   H+ + ATP + 1-phosphatidyl-1D-myo-inositol 4-phosphate (1-18:1, 2-16:1) => ADP + 1-phosphatidyl-1D-myo-inositol 4,5-bisphosphate (1-18:1, 2-16:1)  (cell envelope)
   Genes: MSS4 [YDR208W]
   Evidence: PMID 22345606
   Note: model.S(600,1555) curated (PR #222)

64. PI 4,5-P2 phosphatase (1-18:1, 2-16:1), cell envelope, EC 3.1.3.-, 3.1.3.36
   1-phosphatidyl-1D-myo-inositol 4,5-bisphosphate (1-18:1, 2-16:1) + H2O => 2 H+ + 1-phosphatidyl-1D-myo-inositol 4-phosphate (1-18:1, 2-16:1) + phosphate  (cell envelope)
   Genes: INP51 [YIL002C] or INP52 [YNL106C] or INP53 [YOR109W]
   Evidence: PMID 22345606
   Note: model.S(600,1869) curated (PR #222)

Subsystem: Inositol phosphate metabolism